Chloroalkane and chloroalkene degradation in Shewanella frigidimarina (strain NCIMB 400)
Subsystem of Path2Models BMID000000140549, a genome-scale metabolic model of Shewanella frigidimarina (strain NCIMB 400). It holds 9 reactions and 13 genes.
The model assigns no subsystems; reactions are grouped by the KEGG pathway of their KEGG reaction, so a group may be only a fragment of its pathway. Arrows are two-way because the pipeline did not curate directions.

1. trans-1,3-Dichloropropene chlorohydrolase, EC 3.8.1.5
   H2O + (E)-1,3-dichloropropene <-> H(+) + Cl(-) + 3-chloroprop-2-en-1-ol  (intracellular)
   Genes: SFRI_RS07015 [Sfri_1366] or SFRI_RS10580 [Sfri_2056] or SFRI_RS18910 [Sfri_3680]

2. trans-3-Chloro-2-propene-1-ol:NAD+ oxidoreductase, EC 1.1.1.1
   H(+) + NADH(2-) + trans-3-Chloroallyl aldehyde <-> 3-chloroprop-2-en-1-ol + NAD(+)  (intracellular)
   Genes: adhE [Sfri_1898] or yiaY [Sfri_2798] or SFRI_RS17660 [Sfri_3427] or SFRI_RS20875 [Sfri_4059]

3. cis-3-chloro-2-propene-1-ol:NAD+ oxidoreductase, EC 1.1.1.1
   H(+) + NADH(2-) + cis-3-Chloroallyl aldehyde <-> cis-3-chloroprop-2-en-1-ol + NAD(+)  (intracellular)
   Genes: adhE [Sfri_1898] or yiaY [Sfri_2798] or SFRI_RS17660 [Sfri_3427] or SFRI_RS20875 [Sfri_4059]

4. cis-1,3-Dichloropropene chlorohydrolase, EC 3.8.1.5
   H2O + (Z)-1,3-dichloropropene <-> H(+) + Cl(-) + cis-3-chloroprop-2-en-1-ol  (intracellular)
   Genes: SFRI_RS07015 [Sfri_1366] or SFRI_RS10580 [Sfri_2056] or SFRI_RS18910 [Sfri_3680]

5. Chloroacetic acid halidohydrolase, EC 3.8.1.10, 3.8.1.2, 3.8.1.3, 3.8.1.9
   H(+) + glycolate + Cl(-) <-> chloroacetate + H2O  (intracellular)
   Genes: SFRI_RS11015 [Sfri_2142] or SFRI_RS20335 [Sfri_3956] or MetaCyc_GIXS_2216_MONOMER

6. Chloroacetaldehyde:NAD+ oxidoreductase, EC 1.2.1.-, 1.2.1.3
   2 H(+) + NADH(2-) + chloroacetate <-> chloroacetaldehyde + H2O + NAD(+)  (intracellular)
   Genes: SFRI_RS04540 [Sfri_0883]

7. 1,2-Dichloroethane halidohydrolase, EC 3.8.1.5
   H2O + 1,2-dichloroethane <-> H(+) + 2-chloroethanol + Cl(-)  (intracellular)
   Genes: SFRI_RS07015 [Sfri_1366] or SFRI_RS10580 [Sfri_2056] or SFRI_RS18910 [Sfri_3680] or MetaCyc_GIXS_2130_MONOMER or MetaCyc_GIXS_3798_MONOMER

8. R05237, EC 1.2.1.3
   H2O + trans-3-Chloroallyl aldehyde <-> 2 H(+) + 3-chloroacrylate  (intracellular)
   Genes: SFRI_RS04540 [Sfri_0883]

9. R05238, EC 1.2.1.3
   H2O + cis-3-Chloroallyl aldehyde <-> 2 H(+) + cis-3-Chloroacrylic acid  (intracellular)
   Genes: SFRI_RS04540 [Sfri_0883]